# De Novo Triacylglycerol Biosynthesis TG(20:0/22:5(4Z,7Z,10Z,13Z,16Z)/18:2(9Z,12Z)) (SMP0133761, PW135429)

Organism: Mus musculus
Category: Metabolite Pathway / Metabolic
Propagated by homology from PW020203

## Summary
A triglyceride (TG, triacylglycerol, TAG, or triacylglyceride) is an ester derived from glycerol and three fatty acids. Triglycerides are the main constituents of body fat in humans and other animals, as well as vegetable fat. They are also present in the blood to enable the bidirectional transference of adipose fat and blood glucose from the liver, and are a major component of human skin oils. (Wikipedia) De novo biosynthesis of triglycerides is also known as the phosphatidic acid pathway, and it is mainly associated with the liver and adipose tissue. All membrane-localized enzymes are coloured dark green in the image. First, dihydroxyacetone phosphate (or glycerone phosphate) from glycolysis is used by the cytosolic enzyme glycerol-3-phosphate dehydrogenase [NAD(+)] to synthesize sn-glycerol 3-phosphate. Second, the mitochondrial outer membrane enzyme glycerol-3-phosphate acyltransferase esterifies an acyl-group to the sn-1 position of sn-glycerol 3-phosphate to form 1-acyl-sn-glycerol 3-phosphate (lysophosphatidic acid or LPA). The next three steps are localized to the endoplasmic reticulum membrane. The enzyme 1-acyl-sn-glycerol-3-phosphate acyltransferase converts LPA into phosphatidic acid (1,2-diacyl-sn-glycerol 3-phosphate) by esterifying an acyl-group to the sn-2 position of the glycerol backbone. Next, magnesium-dependent phosphatidate phosphatase catalyzes the conversion of phosphatidic acid into diacylglycerol. Last, the enzyme diacylglycerol O-acyltransferase synthesizes triacylglycerol from diacylglycerol and a fatty acyl-CoA.

## Reactions among these elements
1. Dihydroxyacetone phosphate + NADH => Glycerol 3-phosphate + NAD; catalyst: Glycerol-3-phosphate dehydrogenase [NAD(+)], cytoplasmic (Gpd1)
2. Eicosanoyl-CoA + Glycerol 3-phosphate => Coenzyme A + LysoPA(20:0/0:0); catalyst: Glycerol-3-phosphate acyltransferase (Gpam)
3. LysoPA(20:0/0:0) + Osbondoyl-CoA => Coenzyme A + PA(20:0/22:5(4Z,7Z,10Z,13Z,16Z)); catalyst: 1-Acyl-sn-glycerol-3-phosphate acyltransferase (Agpat2)
4. PA(20:0/22:5(4Z,7Z,10Z,13Z,16Z)) + Water => DG(20:0/22:5(4Z,7Z,10Z,13Z,16Z)/0:0) + Phosphate; catalyst: Phosphatidate phosphatase (Lpin1)
5. DG(20:0/22:5(4Z,7Z,10Z,13Z,16Z)/0:0) + Linoleoyl-CoA => TG(20:0/22:5(4Z,7Z,10Z,13Z,16Z)/18:2(9Z,12Z)) + Coenzyme A; catalyst: Diacylglycerol O-acyltransferase

## Proteins
Glycerol-3-phosphate dehydrogenase [NAD(+)], cytoplasmic (Gpd1, P13707)

## Metabolites
Coenzyme A; DG(20:0/22:5(4Z,7Z,10Z,13Z,16Z)/0:0); Dihydroxyacetone phosphate; Eicosanoyl-CoA; Glycerol 3-phosphate; Hydrogen Ion; Linoleoyl-CoA; LysoPA(20:0/0:0); NAD; NADH; Osbondoyl-CoA; PA(20:0/22:5(4Z,7Z,10Z,13Z,16Z)); Phosphate; TG(20:0/22:5(4Z,7Z,10Z,13Z,16Z)/18:2(9Z,12Z)); Water

## References
PMID 3027100, PMID 3755721, PMID 3015943, PMID 1721057, PMID 16682971, PMID 16141072, PMID 9299423, PMID 14656967, PMID 15367102, PMID 11792863, PMID 11138012, PMID 9789033